Enterobacter-Hormaechei (paromita98/RECONSTRUCTION-OF-GENOME-SCALE-METABOLIC-MODEL): cholesterol degradation to androstenedione I (cholesterol oxidase)
Organism: Enterobacter hormaechei
41 reactions and 6 genes.

- CoA + 3-Oxoadipyl-CoA → Acetyl-CoA + Succinyl-CoA in the cytosol. Succinyl-CoA:acetyl-CoA C-acyltransferase (EC 2.3.1.16), encoded by NZ_CP035385_1_2227437_2228636 or NZ_CP035385_1_3798799_3797633.
- Acetyl-CoA + Propionyl-CoA ⇌ CoA + 2-Methylacetoacetyl-CoA in the cytosol. acetyl-CoA:propanoyl-CoA 2-C-acetyltransferase (EC 2.3.1.16), encoded by NZ_CP035385_1_2227437_2228636 or NZ_CP035385_1_3798799_3797633.
- Acetyl-CoA + Butyryl-CoA ⇌ CoA + 3-Oxohexanoyl-CoA in the cytosol. butanoyl-CoA:acetyl-CoA C-butanoyltransferase (EC 2.3.1.16, 2.3.1.9), encoded by NZ_CP035385_1_2227437_2228636 or NZ_CP035385_1_3798799_3797633.
- NAD + (S)-Hydroxyhexanoyl-CoA ⇌ H+ + NADH + 3-Oxohexanoyl-CoA in the cytosol. (S)-Hydroxyhexanoyl-CoA:NAD+ oxidoreductase (EC 1.1.1.35), encoded by NZ_CP035385_1_3338516_3336381 or NZ_CP035385_1_4609742_4611928.
- Acetyl-CoA + Octanoyl-CoA ⇌ CoA + 3-Oxodecanoyl-CoA in the cytosol. Octanoyl-CoA:acetyl-CoA C-acyltransferase (EC 2.3.1.16), encoded by NZ_CP035385_1_2227437_2228636 or NZ_CP035385_1_3798799_3797633.
- NAD + (S)-Hydroxydecanoyl-CoA ⇌ H+ + NADH + 3-Oxodecanoyl-CoA in the cytosol. (S)-Hydroxydecanoyl-CoA:NAD+ oxidoreductase (EC 1.1.1.35), encoded by NZ_CP035385_1_3338516_3336381 or NZ_CP035385_1_4609742_4611928.
- Acetyl-CoA + Myristoyl-CoA ⇌ CoA + 3-Oxopalmitoyl-CoA in the cytosol. myristoyl-CoA:acetylCoA C-myristoyltransferase (EC 2.3.1.16), encoded by NZ_CP035385_1_2227437_2228636 or NZ_CP035385_1_3798799_3797633.
- NAD + (S)-3-Hydroxyhexadecanoyl-CoA ⇌ H+ + NADH + 3-Oxopalmitoyl-CoA in the cytosol. (S)-3-Hydroxyhexadecanoyl-CoA:NAD+ oxidoreductase (EC 1.1.1.35), encoded by NZ_CP035385_1_3338516_3336381 or NZ_CP035385_1_4609742_4611928.
- Acetyl-CoA + Decanoyl-CoA ⇌ CoA + 3-Oxododecanoyl-CoA in the cytosol. Decanoyl-CoA:acetyl-CoA C-acyltransferase (EC 2.3.1.16), encoded by NZ_CP035385_1_2227437_2228636 or NZ_CP035385_1_3798799_3797633.
- NAD + (S)-3-Hydroxydodecanoyl-CoA ⇌ H+ + NADH + 3-Oxododecanoyl-CoA in the cytosol. (S)-3-Hydroxydodecanoyl-CoA:NAD+ oxidoreductase (EC 1.1.1.35), encoded by NZ_CP035385_1_3338516_3336381 or NZ_CP035385_1_4609742_4611928.
- Acetyl-CoA + Hexanoyl-CoA ⇌ CoA + 3-Oxooctanoyl-CoA in the cytosol. Hexanoyl-CoA:acetyl-CoA C-acyltransferase (EC 2.3.1.16), encoded by NZ_CP035385_1_2227437_2228636 or NZ_CP035385_1_3798799_3797633.
- NAD + (S)-Hydroxyoctanoyl-CoA ⇌ H+ + NADH + 3-Oxooctanoyl-CoA in the cytosol. (S)-Hydroxyoctanoyl-CoA:NAD+ oxidoreductase (EC 1.1.1.35), encoded by NZ_CP035385_1_3338516_3336381 or NZ_CP035385_1_4609742_4611928.
- CoA + Benzoyl acetyl-CoA ⇌ H+ + Acetyl-CoA + Benzoyl-CoA in the cytosol. rxn03796 (EC 2.3.1.16), encoded by NZ_CP035385_1_2227437_2228636 or NZ_CP035385_1_3798799_3797633.
- Acetyl-CoA + Acyl-CoA ⇌ CoA + 3-Oxoacyl-CoA in the cytosol. Acyl-CoA:acetyl-CoA C-acyltransferase (EC 2.3.1.16), encoded by NZ_CP035385_1_2227437_2228636 or NZ_CP035385_1_3798799_3797633.
- NAD + (S)-3-Hydroxyacyl-CoA ⇌ H+ + NADH + 3-Oxoacyl-CoA in the cytosol. (3S)-3-Hydroxyacyl-CoA:NAD+ oxidoreductase (EC 1.1.1.35), encoded by NZ_CP035385_1_3338516_3336381 or NZ_CP035385_1_4609742_4611928.
- Acetyl-CoA + Lauroyl-CoA ⇌ CoA + 3-Oxotetradecanoyl-CoA in the cytosol. Lauroyl-CoA:acetyl-CoA C-acyltransferase (EC 2.3.1.16), encoded by NZ_CP035385_1_2227437_2228636 or NZ_CP035385_1_3798799_3797633.
- H+ + NADH + 3-Oxotetradecanoyl-CoA → NAD + (S)-3-Hydroxytetradecanoyl-CoA in the cytosol. (S)-3-Hydroxytetradecanoyl-CoA:NAD+ oxidoreductase (EC 1.1.1.35), encoded by NZ_CP035385_1_3338516_3336381 or NZ_CP035385_1_4609742_4611928.
- Acetyl-CoA + OPC6-CoA ⇌ CoA + 3-Oxo-OPC8-CoA in the cytosol. rxn07681 (EC 2.3.1.16), encoded by NZ_CP035385_1_2227437_2228636 or NZ_CP035385_1_3798799_3797633.
- NAD + 3-Hydroxy-OPC8-CoA ⇌ H+ + NADH + 3-Oxo-OPC8-CoA in the cytosol. rxn07680 (EC 1.1.1.35), encoded by NZ_CP035385_1_3338516_3336381 or NZ_CP035385_1_4609742_4611928.
- Acetyl-CoA + OPC4-CoA ⇌ CoA + 3-Oxo-OPC6-CoA in the cytosol. rxn07685 (EC 2.3.1.16), encoded by NZ_CP035385_1_2227437_2228636 or NZ_CP035385_1_3798799_3797633.
- NAD + 3-Hydroxy-OPC6-CoA ⇌ H+ + NADH + 3-Oxo-OPC6-CoA in the cytosol. rxn07684 (EC 1.1.1.35), encoded by NZ_CP035385_1_3338516_3336381 or NZ_CP035385_1_4609742_4611928.
- Acetyl-CoA + (+)-7-Isojasmonic acid CoA ⇌ CoA + 3-Oxo-OPC4-CoA in the cytosol. rxn07689 (EC 2.3.1.16), encoded by NZ_CP035385_1_2227437_2228636 or NZ_CP035385_1_3798799_3797633.
- NAD + 3-Hydroxy-OPC4-CoA ⇌ H+ + NADH + 3-Oxo-OPC4-CoA in the cytosol. rxn07688 (EC 1.1.1.35), encoded by NZ_CP035385_1_3338516_3336381 or NZ_CP035385_1_4609742_4611928.
- Acetyl-CoA + (4Z,7Z,10Z,13Z,16Z,19Z)-Docosahexaenoyl-CoA ⇌ CoA + (6Z,9Z,12Z,15Z,18Z,21Z)-3-Oxotetracosahexa-6,9,12,15,18,21-enoyl-CoA in the cytosol. rxn07727 (EC 2.3.1.16), encoded by NZ_CP035385_1_2227437_2228636 or NZ_CP035385_1_3798799_3797633.
- Acetyl-CoA + (4Z,7Z,10Z,13Z,16Z)-Docosapentaenoyl-CoA ⇌ CoA + (6Z,9Z,12Z,15Z,18Z)-3-Oxotetracosapenta-6,9,12,15,18-enoyl-CoA in the cytosol. rxn07743 (EC 2.3.1.16), encoded by NZ_CP035385_1_2227437_2228636 or NZ_CP035385_1_3798799_3797633.
- CoA + 7-Methyl-3-oxo-6-octenoyl-CoA ⇌ Acetyl-CoA + 5-Methylhex-4-enoyl-CoA in the cytosol. 7-methyl-3-oxo-6-octenoyl-CoA:acetyl-CoA C-acyltransferase (EC 2.3.1.16), encoded by NZ_CP035385_1_2227437_2228636 or NZ_CP035385_1_3798799_3797633.
- CoA + 5-Methyl-3-oxo-4-hexenoyl-CoA ⇌ H+ + Acetyl-CoA + Dimethylacryloyl-CoA in the cytosol. 3-methylcrotonyl-CoA:acetyl-CoA C-acyltransferase (EC 2.3.1.16), encoded by NZ_CP035385_1_2227437_2228636 or NZ_CP035385_1_3798799_3797633.
- NAD + (S)-3-Hydroxybutyryl-CoA ⇌ H+ + NADH + Acetoacetyl-CoA in the cytosol. (S)-3-Hydroxybutanoyl-CoA:NAD+ oxidoreductase (EC 1.1.1.35), encoded by NZ_CP035385_1_3338516_3336381 or NZ_CP035385_1_4609742_4611928.
- NAD + 3alpha,7alpha,24-Trihydroxy-5beta-cholestanoyl-CoA ⇌ H+ + NADH + 3alpha,7alpha-Dihydroxy-5beta-24-oxocholestanoyl-CoA in the cytosol. 3alpha,7alpha,24-trihydroxy-5beta-cholestanoyl-CoA:NAD+ oxidoreductase (EC 1.1.1.35), encoded by NZ_CP035385_1_3338516_3336381 or NZ_CP035385_1_4609742_4611928.
- CoA + 3alpha,7alpha-Dihydroxy-5beta-24-oxocholestanoyl-CoA → Propionyl-CoA + Chenodeoxyglycocholoyl-CoA in the cytosol. acetyl-CoA C-acyltransferase, putative / 3-ketoacyl-CoA thiolase, putative (EC 2.3.1.16), encoded by NZ_CP035385_1_2227437_2228636 or NZ_CP035385_1_3798799_3797633.
- Propionyl-CoA + Choloyl-CoA ⇌ CoA + 3alpha,7alpha,12alpha-Trihydroxy-5beta-24-oxocholestanoyl-CoA in the cytosol. 3alpha,7alpha,12alpha-trihydroxy-5beta-cholanoyl-CoA:propanoyl-CoA C-acyltransferase (EC 2.3.1.176, 2.3.1.154), encoded by NZ_CP035385_1_2227434_2228636 or NZ_CP035385_1_4611941_4613101.
- NAD + 3alpha,7alpha,12alpha,24-Tetrahydroxy-5beta-cholestanoyl-CoA ⇌ H+ + NADH + 3alpha,7alpha,12alpha-Trihydroxy-5beta-24-oxocholestanoyl-CoA in the cytosol. 3alpha,7alpha,12alpha,24-tetrahydroxy-5beta-cholestanoyl-CoA:NAD+ oxidoreductase (EC 1.1.1.35), encoded by NZ_CP035385_1_3338516_3336381 or NZ_CP035385_1_4609742_4611928.
- NAD + (24R,25R)-3alpha,7alpha,12alpha,24-Tetrahydroxy-5beta-cholestan-26- oyl-CoA ⇌ H+ + NADH + 3alpha,7alpha,12alpha-Trihydroxy-5beta-24-oxocholestanoyl-CoA in the cytosol. 3alpha,7alpha,12alpha,24-tetrahydroxy-5beta-cholestanoyl-CoA:NAD+ oxidoreductase (EC 1.1.1.35), encoded by NZ_CP035385_1_3338516_3336381 or NZ_CP035385_1_4609742_4611928.
- Propionyl-CoA + 4,8,12-Trimethyltridecanoyl-CoA ⇌ CoA + 3-Oxopristanoyl-CoA in the cytosol. 4,8,12-Trimethyltridecanoyl-CoA:propanoyl-CoA C2-4,8,12-trimethyltridecanoyltransferase (EC 2.3.1.176, 2.3.1.154), encoded by NZ_CP035385_1_2227434_2228636 or NZ_CP035385_1_4611941_4613101.
- Propionyl-CoA + Chenodeoxycholoyl-CoA ⇌ CoA + 3alpha,7alpha-Dihydroxy-5beta-24-oxocholestanoyl-CoA in the cytosol. Propanoyl-CoA:acetyl-CoA C-acyltransferase (EC 2.3.1.176, 2.3.1.154), encoded by NZ_CP035385_1_2227434_2228636 or NZ_CP035385_1_4611941_4613101.
- NAD + (Hydroxymethylphenyl)succinyl-CoA ⇌ H+ + NADH + Benzoylsuccinyl-CoA in the cytosol. (3S)-3-Hydroxyacyl-CoA:NAD+ oxidoreductase (EC 1.1.1.35), encoded by NZ_CP035385_1_3338516_3336381 or NZ_CP035385_1_4609742_4611928.
- H+ + NADH + 3-Oxoadipyl-CoA → NAD + (3S)-3-Hydroxyadipyl-CoA in the cytosol. (S)-3-hydroxyacyl-CoA:NAD+ oxidoreductase (EC 1.1.1.35), encoded by NZ_CP035385_1_3338516_3336381 or NZ_CP035385_1_4609742_4611928.
- NAD + 3-Hydroxy-5-methylhex-4-enoyl-CoA ⇌ H+ + NADH + 5-Methyl-3-oxo-4-hexenoyl-CoA in the cytosol. 3-hydroxy-5-methylhex-4-enoyl-CoA:NAD+ oxidoreductase (EC 1.1.1.35), encoded by NZ_CP035385_1_3338516_3336381 or NZ_CP035385_1_4609742_4611928.
- NAD + (S)-3-Hydroxyoctadecanoyl-CoA → H+ + NADH + 3-Oxostearoyl-CoA in the cytosol. 3-hydroxyacyl-CoA dehydrogenase (3-oxooctadecanoyl-CoA) (EC 1.1.1.35), encoded by NZ_CP035385_1_3338516_3336381 or NZ_CP035385_1_4609742_4611928.
- CoA + 3-Oxostearoyl-CoA → H+ + Acetyl-CoA + Palmitoyl-CoA in the cytosol. 3-ketoacyl-CoA thiolase (EC 2.3.1.16), encoded by NZ_CP035385_1_2227437_2228636 or NZ_CP035385_1_3798799_3797633.
- NAD + (2R)-3-hydroxy-2-methylpropanoate ⇌ H+ + NADH + (2S)-2-methyl-3-oxopropanoate in the cytosol. 3-Hydroxy-2-methylpropanoate:NAD+ oxidoreductase (EC 1.1.1.35), encoded by NZ_CP035385_1_3338516_3336381 or NZ_CP035385_1_4609742_4611928.